Cardiolipin Biosynthesis CL(a-13:0/i-24:0/a-15:0/a-15:0)[rac] (PW517638)

Organism: Homo sapiens
Category: Metabolic

Summary
Cardiolipin (CL) is an important component of the inner mitochondrial membrane where it constitutes about 20% of the total lipid composition. It is essential for the optimal function of numerous enzymes that are involved in mitochondrial energy metabolism (Wikipedia). Cardiolipin biosynthesis occurs mainly in the mitochondria, but there also exists an alternative synthesis route for CDP-diacylglycerol that takes place in the endoplasmic reticulum. This second route may supplement this pathway. All membrane-localized enzymes are coloured dark green in the image. First, dihydroxyacetone phosphate (or glycerone phosphate) from glycolysis is used by the cytosolic enzyme glycerol-3-phosphate dehydrogenase [NAD(+)] to synthesize sn-glycerol 3-phosphate. Second, the mitochondrial outer membrane enzyme glycerol-3-phosphate acyltransferase esterifies an acyl-group to the sn-1 position of sn-glycerol 3-phosphate to form 1-acyl-sn-glycerol 3-phosphate (lysophosphatidic acid or LPA). Third, the enzyme 1-acyl-sn-glycerol-3-phosphate acyltransferase converts LPA into phosphatidic acid (PA or 1,2-diacyl-sn-glycerol 3-phosphate) by esterifying an acyl-group to the sn-2 position of the glycerol backbone. PA is then transferred to the inner mitochondrial membrane to continue cardiolipin synthesis. Fourth, magnesium-dependent phosphatidate cytidylyltransferase catalyzes the conversion of PA into CDP-diacylglycerol. Fifth, CDP-diacylglycerol--glycerol-3-phosphate 3-phosphatidyltransferase synthesizes phosphatidylglycerophosphate (PGP). Sixth, phosphatidylglycerophosphatase and protein-tyrosine phosphatase dephosphorylates PGP to form phosphatidylglycerol (PG). Last, cardiolipin synthase catalyzes the synthesis of cardiolipin by transferring a phosphatidyl group from a second CDP-diacylglycerol to PG. It requires a divalent metal cation cofactor.

Reactions among these elements
1. Dihydroxyacetone phosphate + NADH => Glycerol 3-phosphate + NAD; catalysed by Glycerol-3-phosphate dehydrogenase [NAD(+)], cytoplasmic (GPD1)
2. Anteisotridecanoyl-CoA + Glycerol 3-phosphate => Coenzyme A + LysoPA(a-13:0/0:0); catalysed by Glycerol-3-phosphate acyltransferase (GPAM)
3. LysoPA(a-13:0/0:0) + Isotetracosanoyl-CoA => PA(a-13:0/i-24:0) + Coenzyme A; catalysed by 1-Acyl-sn-glycerol-3-phosphate acyltransferase epsilon (AGPAT5)
4. Cytidine triphosphate + PA(a-13:0/i-24:0) => Pyrophosphate + CDP-DG(a-13:0/i-24:0); catalysed by Phosphatidate cytidylyltransferase 2 (CDS2)
5. CDP-DG(a-13:0/i-24:0) + Glycerol 3-phosphate => PGP(a-13:0/i-24:0) + Cytidine monophosphate; catalysed by CDP-diacylglycerol--glycerol-3-phosphate 3-phosphatidyltransferase, mitochondrial (PGS1)

Proteins
Glycerol-3-phosphate dehydrogenase [NAD(+)], cytoplasmic (GPD1, P21695); 1-Acyl-sn-glycerol-3-phosphate acyltransferase epsilon (AGPAT5, Q9NUQ2); Phosphatidate cytidylyltransferase 2 (CDS2, O95674); CDP-diacylglycerol--glycerol-3-phosphate 3-phosphatidyltransferase, mitochondrial (PGS1, Q32NB8); Phosphatidylglycerophosphatase and protein-tyrosine phosphatase 1 (PTPMT1, Q8WUK0); Cardiolipin synthase (CRLS1, Q9UJA2); Glycerol-3-phosphate acyltransferase

Genes in the diagram
GPAM

Metabolites
Anteisotridecanoyl-CoA; CDP-DG(a-13:0/i-24:0); CDP-DG(a-15:0/a-15:0); Coenzyme A; Cytidine monophosphate; Cytidine triphosphate; Dihydroxyacetone phosphate; Glycerol 3-phosphate; Hydrogen Ion; Isotetracosanoyl-CoA; LysoPA(a-13:0/0:0); NAD; NADH; PA(a-13:0/i-24:0); PG(16:0/16:0); PGP(a-13:0/i-24:0); Phosphate; Pyrophosphate; Water

References
PMID 16678169, PMID 21173190, PMID 22409430, PMID 18238778